AGORA2 Escherichia coli P0302293 10: Glycerophospholipid metabolism (part 1 of 2)
Organism: Escherichia coli P0302293 10
190 reactions and 28 genes.

1. 14-methyl-hexa-decanoyl-ACP[acyl-carrier-protein] transferase (AIHPDCOATA), EC 2.3.1.180
   14-methyl-hexa-decanoyl-ACP + CoA <-> acyl carrier protein + fa12coa,Anteiso-C17:0 CoA Anteisoheptadecanoyl-CoA  (cytosol)
   Genes: ECP030229310_RS08835
   MetaNetX MNXR53361

2. 2-methylbutanoyl-CoA[acyl-carrier-protein] transferase (2MBCOATA), EC 2.3.1.180
   2-methylbutanoyl-CoA(4-) + acyl carrier protein <-> 2-methylbutanoyl-ACP,2-methylbutyryl-ACP + CoA  (cytosol)
   Genes: ECP030229310_RS08835
   MetaNetX MNXR53357

3. 12-methyl-tetra-decanoyl-ACP[acyl-carrier-protein] transferase (AIPDCOATA), EC 2.3.1.180
   12-methyl-tetra-decanoyl-ACP + CoA <-> acyl carrier protein + fa4coa,Anteiso-C15:0 CoA Anteisopentadecanoyl-CoA  (cytosol)
   Genes: ECP030229310_RS08835
   MetaNetX MNXR53360

4. 2-methylpropionyl-CoA[acyl-carrier-protein] transferase (IBCOATA), EC 2.3.1.180
   acyl carrier protein + isobutyryl-CoA(4-) <-> 2-methylpropionyl-ACP,isobutyryl-ACP + CoA  (cytosol)
   Genes: ECP030229310_RS08835
   MetaNetX MNXR53359

5. 14-methyl-pentadecanoyl-ACP[acyl-carrier-protein] transferase (IHDCOATA), EC 2.3.1.180
   14-methyl-pentadecanoyl-ACP + CoA <-> acyl carrier protein + fa6coa,Iso-C16:0 CoA Isohexadecanoyl-CoA  (cytosol)
   Genes: ECP030229310_RS08835
   MetaNetX MNXR53365

6. 15-methyl-hexa-decanoyl-ACP[acyl-carrier-protein] transferase (IHPDCOATA), EC 2.3.1.180
   15-methyl-hexa-decanoyl-ACP + CoA <-> acyl carrier protein + fa11coa, Iso-C17:0 CoA Isoheptadecanoyl-CoA  (cytosol)
   Genes: ECP030229310_RS08835
   MetaNetX MNXR53363

7. 13-methyl-tetra-decanoyl-ACP[acyl-carrier-protein] transferase (IPDCOATA), EC 2.3.1.180
   13-methyl-tetra-decanoyl-ACP + CoA <-> acyl carrier protein + fa3coa,Iso-C15:0 CoA Isopentadecanoyl-CoA  (cytosol)
   Genes: ECP030229310_RS08835
   MetaNetX MNXR53362

8. 12-methyl-tridecanoyl-ACP[acyl-carrier-protein] transferase (ITDCOATA), EC 2.3.1.180
   12-methyl-tridecanoyl-ACP + CoA <-> acyl carrier protein + fa1coa,Iso-C14:0 CoA Isotetradecanoyl-CoA  (cytosol)
   Genes: ECP030229310_RS08835
   MetaNetX MNXR53364

9. 3-methylbutanoyl-CoA[acyl-carrier-protein] transferase (IVCOATA), EC 2.3.1.180
   acyl carrier protein + Isovaleryl-CoA <-> 3-methylbutanoyl-ACP,isovaleryl-ACP + CoA  (cytosol)
   Genes: ECP030229310_RS08835
   MetaNetX MNXR53358

10. hexadecanoyl-ACP[acyl-carrier-protein] transferase (PMTCOATA), EC 2.3.1.180
   CoA + Palmitoyl-ACP (n-C16:0ACP) <-> acyl carrier protein + Palmitoyl-CoA (n-C16:0CoA)  (cytosol)
   Genes: ECP030229310_RS08835
   MetaNetX MNXR78083

11. stearyl-ACP[acyl-carrier-protein] transferase (STCOATA), EC 2.3.1.180
   CoA + Octadecanoyl-ACP (n-C18:0ACP) <-> acyl carrier protein + Stearoyl-CoA (n-C18:0CoA)  (cytosol)
   Genes: ECP030229310_RS08835
   MetaNetX MNXR53368

12. tetradecanoyl-ACP[acyl-carrier-protein] transferase (TDCOATA), EC 2.3.1.180
   CoA + Myristoyl-ACP (n-C14:0ACP) <-> acyl carrier protein + Tetradecanoyl-CoA (n-C14:0CoA)  (cytosol)
   Genes: ECP030229310_RS08835
   MetaNetX MNXR53366

13. myristoyl-1-acylglycerol-3-phosphate O-acyltransferase (ACOAAGPAT140), EC 2.3.1.51
   1-tetradecanoyl-sn-glycerol 3-phosphate + Tetradecanoyl-CoA (n-C14:0CoA) -> CoA + 1,2-ditetradecanoyl-sn-glycerol 3-phosphate  (cytosol)
   Genes: ECP030229310_RS19035
   MetaNetX MNXR94333

14. CDP-diacylglycerol synthetase (n-C14:0) (DASYN140), EC 2.7.7.41
   CTP + H+ + 1,2-ditetradecanoyl-sn-glycerol 3-phosphate -> CDP-1,2-ditetradecanoylglycerol + Diphosphate  (cytosol)
   Genes: ECP030229310_RS03580 or ECP030229310_RS10730
   MetaNetX MNXR82152

15. CDP-Diacylglycerol pyrophostatase (n-C14:0) (CDAPPA140), EC 3.6.1.26
   CDP-1,2-ditetradecanoylglycerol + H2O -> CMP + 2 H+ + 1,2-ditetradecanoyl-sn-glycerol 3-phosphate  (cytosol)
   Genes: ECP030229310_RS23525
   MetaNetX MNXR81884

16. Phosphatidylglycerol synthase (n-C14:0) (PGSA140), EC 2.7.8.5
   CDP-1,2-ditetradecanoylglycerol + Glycerol 3-phosphate -> CMP + H+ + Phosphatidylglycerophosphate (ditetradecanoyl, n-C14:0)  (cytosol)
   Genes: ECP030229310_RS13385 or ECP030229310_RS10725
   MetaNetX MNXR69693

17. phosphatidylglycerol phosphate phosphatase (n-C14:0) (PGPP140), EC 3.1.3.27
   H2O + Phosphatidylglycerophosphate (ditetradecanoyl, n-C14:0) -> Phosphatidylglycerol (ditetradecanoyl, n-C14:0) + phosphate  (cytosol)
   Genes: ECP030229310_RS04810 or ECP030229310_RS10210
   MetaNetX MNXR94243

18. myristoyl-cardiolipin synthase (CLPNS140), EC 2.7.8.-
   2 Phosphatidylglycerol (ditetradecanoyl, n-C14:0) <-> cardiolipin (tetratetradecanoyl, n-C14:0) + Glycerol  (cytosol)
   Genes: ECP030229310_RS07015 or ECP030229310_RS10045
   MetaNetX MNXR94338

19. palmitoyl-cardiolipin synthase (CLPNS160), EC 2.7.8.-
   2 Phosphatidylglycerol (dihexadecanoyl, n-C16:0) <-> cardiolipin (tetrahexadecanoyl, n-C16:0) + Glycerol  (cytosol)
   Genes: ECP030229310_RS07015 or ECP030229310_RS10045
   MetaNetX MNXR80553

20. stearoyl-cardiolipin synthase (CLPNS180), EC 2.7.8.-
   2 Phosphatidylglycerol (dioctadecanoyl, n-C18:0) <-> cardiolipin (tetraoctadecanoyl, n-C18:0) + Glycerol  (cytosol)
   Genes: ECP030229310_RS10045 or ECP030229310_RS07015
   MetaNetX MNXR80555

21. anteisopentadecanoyl-cardiolipin synthase (CLPNSAI15), EC 2.7.8.-
   2 Phosphatidylglycerol (12-methyl-tetradecanoyl, anteiso-C15) <-> cardiolipin (12-methyl-tetradecanoyl, anteiso-C15) + Glycerol  (cytosol)
   Genes: ECP030229310_RS10045 or ECP030229310_RS07015
   MetaNetX MNXR80560

22. anteisoheptadecanoyl-cardiolipin synthase (CLPNSAI17), EC 2.7.8.-
   2 Phosphatidylglycerol (14-methyl-hexadecanoyl, anteiso-C17) <-> cardiolipin (14-methyl-hexadecanoyl, anteiso-C17) + Glycerol  (cytosol)
   Genes: ECP030229310_RS07015 or ECP030229310_RS10045
   MetaNetX MNXR80557

23. isotetradecanoyl-cardiolipin synthase (CLPNSI14), EC 2.7.8.-
   2 Phosphatidylglycerol (12-methyltridecanoyl, iso-C14) <-> cardiolipin (12-methyl-tridecanoyl, iso-C14) + Glycerol  (cytosol)
   Genes: ECP030229310_RS07015 or ECP030229310_RS10045
   MetaNetX MNXR80558

24. isopentadecanoyl-cardiolipin synthase (CLPNSI15), EC 2.7.8.-
   2 Phosphatidylglycerol (13-methyltetradecanoyl, iso-C15) <-> cardiolipin (13-methyl-tetradecanoyl, iso-C15) + Glycerol  (cytosol)
   Genes: ECP030229310_RS07015 or ECP030229310_RS10045
   MetaNetX MNXR80559

25. isohexadecanoyl-cardiolipin synthase (CLPNSI16), EC 2.7.8.-
   2 Phosphatidylglycerol (14-methylpentadecanoyl, iso-C16) <-> cardiolipin (14-methyl-pentadecanoyl, iso-C16) + Glycerol  (cytosol)
   Genes: ECP030229310_RS10045 or ECP030229310_RS07015
   MetaNetX MNXR80561

26. isoheptadecanoyl-cardiolipin synthase (CLPNSI17), EC 2.7.8.-
   2 Phosphatidylglycerol (15-methyl-hexadecanoyl, iso-C17) <-> cardiolipin (15-methyl-hexadecanoyl, iso-C17) + Glycerol  (cytosol)
   Genes: ECP030229310_RS10045 or ECP030229310_RS07015
   MetaNetX MNXR80556

27. Glycerol dehydrogenase (GLYCDx), EC 1.1.1.6
   Glycerol + NAD+ -> glycerone + H+ + NADH  (cytosol)
   Genes: ECP030229310_RS23700 or ECP030229310_RS05675
   MetaNetX MNXR69172

28. Glycerol Kinase (GLYK), EC 2.7.1.30
   ATP + Glycerol -> ADP + Glycerol 3-phosphate + H+  (cytosol)
   Genes: ECP030229310_RS23565
   Rhea 21647; KEGG R00847; MetaNetX MNXR100348

29. glycerol-3-phosphate acyltransferase (C12:0) (G3PAT120), EC 2.3.1.15
   Dodecanoyl-ACP (n-C12:0ACP) + Glycerol 3-phosphate -> 1-acyl-sn-glycerol 3-phosphate(2-) + acyl carrier protein  (cytosol)
   Genes: ECP030229310_RS24165 or (ECP030229310_RS19265 and ECP030229310_RS08825)
   MetaNetX MNXR55513

30. 1-tetradecanoyl-sn-glycerol 3-phosphate O-acyltransferase (n-C12:0) (AGPAT120), EC 2.3.1.51
   1-acyl-sn-glycerol 3-phosphate(2-) + Dodecanoyl-ACP (n-C12:0ACP) -> acyl carrier protein + 1,2-didodecanoyl-sn-glycerol 3-phosphate  (cytosol)
   Genes: ECP030229310_RS19035
   MetaNetX MNXR68311

31. CDP-diacylglycerol synthetase (n-C12:0) (DASYN120), EC 2.7.7.41
   CTP + H+ + 1,2-didodecanoyl-sn-glycerol 3-phosphate -> CDP-1,2-didodecanoylglycerol + Diphosphate  (cytosol)
   Genes: ECP030229310_RS03580 or ECP030229310_RS10730
   MetaNetX MNXR68647

32. CDP-Diacylglycerol pyrophostatase (n-C12:0) (CDAPPA120), EC 3.6.1.26
   CDP-1,2-didodecanoylglycerol + H2O -> CMP + 2 H+ + 1,2-didodecanoyl-sn-glycerol 3-phosphate  (cytosol)
   Genes: ECP030229310_RS23525
   MetaNetX MNXR68488

33. Phosphatidylglycerol synthase (n-C12:0) (PGSA120), EC 2.7.8.5
   CDP-1,2-didodecanoylglycerol + Glycerol 3-phosphate -> CMP + H+ + Phosphatidylglycerophosphate (didodecanoyl, n-C12:0)  (cytosol)
   Genes: ECP030229310_RS13385 or ECP030229310_RS10725
   MetaNetX MNXR69692

34. phosphatidylglycerol phosphate phosphatase (n-C14:0) (PGPP120), EC 3.1.3.27
   H2O + Phosphatidylglycerophosphate (didodecanoyl, n-C12:0) -> Phosphatidylglycerol (didodecanoyl, n-C12:0) + phosphate  (cytosol)
   Genes: ECP030229310_RS04810 or ECP030229310_RS10210
   MetaNetX MNXR69680

35. Phosphatidylserine syntase (n-C12:0) (PSSA120), EC 2.7.8.8
   CDP-1,2-didodecanoylglycerol + L-serine -> CMP + H+ + phosphatidylserine (didodecanoyl, n-C12:0)  (cytosol)
   Genes: ECP030229310_RS16660
   MetaNetX MNXR69812

36. Phosphatidylserine decarboxylase (n-C12:0) (PSD120), EC 4.1.1.65
   H+ + phosphatidylserine (didodecanoyl, n-C12:0) -> CO2 + phosphatidylethanolamine (didodecanoyl, n-C12:0)  (cytosol)
   Genes: ECP030229310_RS24755
   MetaNetX MNXR84034

37. Lysophospholipase L1 (2-acylglycerophosphotidate, n-C12:0) (LPLIPAL1A120), EC 3.1.1.5
   1-acyl-sn-glycerol 3-phosphate(2-) + H2O -> laurate + Glycerol 3-phosphate + H+  (cytosol)
   Genes: ECP030229310_RS23015
   MetaNetX MNXR3269

38. glycerol-3-phosphate acyltransferase (C14:0) (G3PAT140), EC 2.3.1.15
   Glycerol 3-phosphate + Myristoyl-ACP (n-C14:0ACP) -> 1-tetradecanoyl-sn-glycerol 3-phosphate + acyl carrier protein  (cytosol)
   Genes: ECP030229310_RS24165 or (ECP030229310_RS08825 and ECP030229310_RS19265)
   MetaNetX MNXR69065

39. 1-tetradecanoyl-sn-glycerol 3-phosphate O-acyltransferase (n-C14:0) (AGPAT140), EC 2.3.1.51
   1-tetradecanoyl-sn-glycerol 3-phosphate + Myristoyl-ACP (n-C14:0ACP) -> acyl carrier protein + 1,2-ditetradecanoyl-sn-glycerol 3-phosphate  (cytosol)
   Genes: ECP030229310_RS19035
   MetaNetX MNXR81582

40. Lysophospholipase L1 (2-acylglycerophosphotidate, n-C14:0) (LPLIPAL1A140), EC 3.1.1.5
   1-tetradecanoyl-sn-glycerol 3-phosphate + H2O -> Glycerol 3-phosphate + H+ + tetradecanoate (n-C14:0)  (cytosol)
   Genes: ECP030229310_RS23015
   MetaNetX MNXR3270

41. glycerol-3-phosphate acyltransferase (C14:1) (G3PAT141), EC 2.3.1.15
   Glycerol 3-phosphate + cis-tetradec-7-enoyl-[acyl-carrier protein] (n-C14:1) -> 1-tetradec-7-enoyl-sn-glycerol 3-phosphate + acyl carrier protein  (cytosol)
   Genes: ECP030229310_RS24165 or (ECP030229310_RS08825 and ECP030229310_RS19265)
   MetaNetX MNXR69066

42. 1-tetradec-7-enoyl-sn-glycerol 3-phosphate O-acyltransferase (n-C14:1) (AGPAT141), EC 2.3.1.51
   1-tetradec-7-enoyl-sn-glycerol 3-phosphate + cis-tetradec-7-enoyl-[acyl-carrier protein] (n-C14:1) -> acyl carrier protein + 1,2-ditetradec-7-enoyl-sn-glycerol 3-phosphate  (cytosol)
   Genes: ECP030229310_RS19035
   MetaNetX MNXR68313

43. CDP-diacylglycerol synthetase (n-C14:1) (DASYN141), EC 2.7.7.41
   CTP + H+ + 1,2-ditetradec-7-enoyl-sn-glycerol 3-phosphate -> CDP-1,2-ditetradec-7-enoylglycerol + Diphosphate  (cytosol)
   Genes: ECP030229310_RS10730 or ECP030229310_RS03580
   MetaNetX MNXR68649

44. CDP-Diacylglycerol pyrophostatase (n-C14:1) (CDAPPA141), EC 3.6.1.26
   CDP-1,2-ditetradec-7-enoylglycerol + H2O -> CMP + 2 H+ + 1,2-ditetradec-7-enoyl-sn-glycerol 3-phosphate  (cytosol)
   Genes: ECP030229310_RS23525
   MetaNetX MNXR68490

45. Phosphatidylglycerol synthase (n-C14:1) (PGSA141), EC 2.7.8.5
   CDP-1,2-ditetradec-7-enoylglycerol + Glycerol 3-phosphate -> CMP + H+ + Phosphatidylglycerophosphate (ditetradec-7-enoyl, n-C14:1)  (cytosol)
   Genes: ECP030229310_RS13385 or ECP030229310_RS10725
   MetaNetX MNXR69694

46. phosphatidylglycerol phosphate phosphatase (n-C14:1) (PGPP141), EC 3.1.3.27
   H2O + Phosphatidylglycerophosphate (ditetradec-7-enoyl, n-C14:1) -> Phosphatidylglycerol (ditetradec-7-enoyl, n-C14:1) + phosphate  (cytosol)
   Genes: ECP030229310_RS04810 or ECP030229310_RS10210
   MetaNetX MNXR94244

47. Phosphatidylserine syntase (n-C14:1) (PSSA141), EC 2.7.8.8
   CDP-1,2-ditetradec-7-enoylglycerol + L-serine -> CMP + H+ + phosphatidylserine (ditetradec-7-enoyl, n-C14:1)  (cytosol)
   Genes: ECP030229310_RS16660
   MetaNetX MNXR69814

48. Phosphatidylserine decarboxylase (n-C14:1) (PSD141), EC 4.1.1.65
   H+ + phosphatidylserine (ditetradec-7-enoyl, n-C14:1) -> CO2 + phosphatidylethanolamine (ditetradec-7-enoyl, n-C14:1)  (cytosol)
   Genes: ECP030229310_RS24755
   MetaNetX MNXR94266

49. Lysophospholipase L1 (2-acylglycerophosphotidate, n-C14:1) (LPLIPAL1A141), EC 3.1.1.5
   1-tetradec-7-enoyl-sn-glycerol 3-phosphate + H2O -> Glycerol 3-phosphate + H+ + tetradecenoate (n-C14:1)  (cytosol)
   Genes: ECP030229310_RS23015
   MetaNetX MNXR69333

50. glycerol-3-phosphate acyltransferase (C16:0) (G3PAT160), EC 2.3.1.15
   Glycerol 3-phosphate + Palmitoyl-ACP (n-C16:0ACP) -> 1-hexadecanoyl-sn-glycerol 3-phosphate + acyl carrier protein  (cytosol)
   Genes: ECP030229310_RS24165 or (ECP030229310_RS19265 and ECP030229310_RS08825)
   MetaNetX MNXR69067

51. palmitoyl-1-acylglycerol-3-phosphate O-acyltransferase (ACOAAGPAT160), EC 2.3.1.51
   1-hexadecanoyl-sn-glycerol 3-phosphate + Palmitoyl-CoA (n-C16:0CoA) -> CoA + 1,2-dihexadecanoyl-sn-glycerol 3-phosphate  (cytosol)
   Genes: ECP030229310_RS19035
   MetaNetX MNXR94332

52. CDP-diacylglycerol synthetase (n-C16:0) (DASYN160), EC 2.7.7.41
   CTP + H+ + 1,2-dihexadecanoyl-sn-glycerol 3-phosphate -> CDP-1,2-dihexadecanoylglycerol + Diphosphate  (cytosol)
   Genes: ECP030229310_RS03580 or ECP030229310_RS10730
   MetaNetX MNXR82153

53. CDP-Diacylglycerol pyrophostatase (n-C16:0) (CDAPPA160), EC 3.6.1.26
   CDP-1,2-dihexadecanoylglycerol + H2O -> CMP + 2 H+ + 1,2-dihexadecanoyl-sn-glycerol 3-phosphate  (cytosol)
   Genes: ECP030229310_RS23525
   MetaNetX MNXR81885

54. Phosphatidylglycerol synthase (n-C16:0) (PGSA160), EC 2.7.8.5
   CDP-1,2-dihexadecanoylglycerol + Glycerol 3-phosphate -> CMP + H+ + Phosphatidylglycerophosphate (dihexadecanoyl, n-C16:0)  (cytosol)
   Genes: ECP030229310_RS10725 or ECP030229310_RS13385
   MetaNetX MNXR69695

55. phosphatidylglycerol phosphate phosphatase (n-C16:0) (PGPP160), EC 3.1.3.27
   H2O + Phosphatidylglycerophosphate (dihexadecanoyl, n-C16:0) -> Phosphatidylglycerol (dihexadecanoyl, n-C16:0) + phosphate  (cytosol)
   Genes: ECP030229310_RS04810 or ECP030229310_RS10210
   MetaNetX MNXR69683

56. Phosphatidylserine syntase (n-C16:0) (PSSA160), EC 2.7.8.8
   CDP-1,2-dihexadecanoylglycerol + L-serine -> CMP + H+ + phosphatidylserine (dihexadecanoyl, n-C16:0)  (cytosol)
   Genes: ECP030229310_RS16660
   MetaNetX MNXR69815

57. Phosphatidylserine decarboxylase (n-C16:0) (PSD160), EC 4.1.1.65
   H+ + phosphatidylserine (dihexadecanoyl, n-C16:0) -> CO2 + phosphatidylethanolamine (dihexadecanoyl, n-C16:0)  (cytosol)
   Genes: ECP030229310_RS24755
   MetaNetX MNXR69804

58. 1-hexadecanoyl-sn-glycerol 3-phosphate O-acyltransferase (n-C16:0) (AGPAT160), EC 2.3.1.51
   1-hexadecanoyl-sn-glycerol 3-phosphate + Palmitoyl-ACP (n-C16:0ACP) -> acyl carrier protein + 1,2-dihexadecanoyl-sn-glycerol 3-phosphate  (cytosol)
   Genes: ECP030229310_RS19035
   MetaNetX MNXR81583

59. Lysophospholipase L1 (2-acylglycerophosphotidate, n-C16:0) (LPLIPAL1A160), EC 3.1.1.5
   1-hexadecanoyl-sn-glycerol 3-phosphate + H2O -> Glycerol 3-phosphate + H+ + Hexadecanoate (n-C16:0)  (cytosol)
   Genes: ECP030229310_RS23015
   MetaNetX MNXR69334

60. glycerol-3-phosphate acyltransferase (C16:1) (G3PAT161), EC 2.3.1.15
   Glycerol 3-phosphate + cis-hexadec-9-enoyl-[acyl-carrier protein] (n-C16:1) -> 1-hexadec-9-enoyl-sn-glycerol 3-phosphate + acyl carrier protein  (cytosol)
   Genes: ECP030229310_RS24165 or (ECP030229310_RS08825 and ECP030229310_RS19265)
   MetaNetX MNXR82925

61. 1-hexadec-7-enoyl-sn-glycerol 3-phosphate O-acyltransferase (n-C16:1) (AGPAT161), EC 2.3.1.51
   1-hexadec-9-enoyl-sn-glycerol 3-phosphate + cis-hexadec-9-enoyl-[acyl-carrier protein] (n-C16:1) -> acyl carrier protein + 1,2-dihexadec-9-enoyl-sn-glycerol 3-phosphate  (cytosol)
   Genes: ECP030229310_RS19035
   MetaNetX MNXR81585

62. CDP-diacylglycerol synthetase (n-C16:1) (DASYN161), EC 2.7.7.41
   CTP + H+ + 1,2-dihexadec-9-enoyl-sn-glycerol 3-phosphate -> CDP-1,2-dihexadec-9-enoylglycerol + Diphosphate  (cytosol)
   Genes: ECP030229310_RS10730 or ECP030229310_RS03580
   MetaNetX MNXR68652

63. CDP-Diacylglycerol pyrophostatase (n-C16:1) (CDAPPA161), EC 3.6.1.26
   CDP-1,2-dihexadec-9-enoylglycerol + H2O -> CMP + 2 H+ + 1,2-dihexadec-9-enoyl-sn-glycerol 3-phosphate  (cytosol)
   Genes: ECP030229310_RS23525
   MetaNetX MNXR68493

64. Phosphatidylglycerol synthase (n-C16:1) (PGSA161), EC 2.7.8.5
   CDP-1,2-dihexadec-9-enoylglycerol + Glycerol 3-phosphate -> CMP + H+ + Phosphatidylglycerophosphate (dihexadec-9-enoyl, n-C16:1)  (cytosol)
   Genes: ECP030229310_RS13385 or ECP030229310_RS10725
   MetaNetX MNXR69697

65. phosphatidylglycerol phosphate phosphatase (n-C16:1) (PGPP161), EC 3.1.3.27
   H2O + Phosphatidylglycerophosphate (dihexadec-9-enoyl, n-C16:1) -> Phosphatidylglycerol (dihexadec-9-enoyl, n-C16:1) + phosphate  (cytosol)
   Genes: ECP030229310_RS04810 or ECP030229310_RS10210
   MetaNetX MNXR69685

66. Phosphatidylserine syntase (n-C16:1) (PSSA161), EC 2.7.8.8
   CDP-1,2-dihexadec-9-enoylglycerol + L-serine -> CMP + H+ + phosphatidylserine (dihexadec-9-enoyl, n-C16:1)  (cytosol)
   Genes: ECP030229310_RS16660
   MetaNetX MNXR69816

67. Phosphatidylserine decarboxylase (n-C16:1) (PSD161), EC 4.1.1.65
   H+ + phosphatidylserine (dihexadec-9-enoyl, n-C16:1) -> CO2 + phosphatidylethanolamine (dihexadec-9enoyl, n-C16:1)  (cytosol)
   Genes: ECP030229310_RS24755
   MetaNetX MNXR84036

68. Lysophospholipase L1 (2-acylglycerophosphotidate, n-C16:1) (LPLIPAL1A161), EC 3.1.1.5
   1-hexadec-9-enoyl-sn-glycerol 3-phosphate + H2O -> Glycerol 3-phosphate + H+ + Hexadecenoate (n-C16:1)  (cytosol)
   Genes: ECP030229310_RS23015
   MetaNetX MNXR80380

69. glycerol-3-phosphate acyltransferase (C18:0) (G3PAT180), EC 2.3.1.15
   Glycerol 3-phosphate + Octadecanoyl-ACP (n-C18:0ACP) -> 1-octadecanoyl-sn-glycerol 3-phosphate + acyl carrier protein  (cytosol)
   Genes: ECP030229310_RS24165 or (ECP030229310_RS19265 and ECP030229310_RS08825)
   MetaNetX MNXR82926

70. stearoyl-1-acylglycerol-3-phosphate O-acyltransferase (ACOAAGPAT180), EC 2.3.1.51
   1-octadecanoyl-sn-glycerol 3-phosphate + Stearoyl-CoA (n-C18:0CoA) -> CoA + 1,2-dioctadecanoyl-sn-glycerol 3-phosphate  (cytosol)
   Genes: ECP030229310_RS19035
   MetaNetX MNXR94334

71. CDP-diacylglycerol synthetase (n-C18:0) (DASYN180), EC 2.7.7.41
   CTP + H+ + 1,2-dioctadecanoyl-sn-glycerol 3-phosphate -> CDP-1,2-dioctadecanoylglycerol + Diphosphate  (cytosol)
   Genes: ECP030229310_RS03580 or ECP030229310_RS10730
   MetaNetX MNXR82154

72. CDP-Diacylglycerol pyrophostatase (n-C18:0) (CDAPPA180), EC 3.6.1.26
   CDP-1,2-dioctadecanoylglycerol + H2O -> CMP + 2 H+ + 1,2-dioctadecanoyl-sn-glycerol 3-phosphate  (cytosol)
   Genes: ECP030229310_RS23525
   MetaNetX MNXR81886

73. Phosphatidylglycerol synthase (n-C18:0) (PGSA180), EC 2.7.8.5
   CDP-1,2-dioctadecanoylglycerol + Glycerol 3-phosphate -> CMP + H+ + Phosphatidylglycerophosphate (dioctadecanoyl, n-C18:0)  (cytosol)
   Genes: ECP030229310_RS13385 or ECP030229310_RS10725
   MetaNetX MNXR69698

74. phosphatidylglycerol phosphate phosphatase (n-C18:0) (PGPP180), EC 3.1.3.27
   H2O + Phosphatidylglycerophosphate (dioctadecanoyl, n-C18:0) -> Phosphatidylglycerol (dioctadecanoyl, n-C18:0) + phosphate  (cytosol)
   Genes: ECP030229310_RS04810 or ECP030229310_RS10210
   MetaNetX MNXR69686

75. Phosphatidylserine syntase (n-C18:0) (PSSA180), EC 2.7.8.8
   CDP-1,2-dioctadecanoylglycerol + L-serine -> CMP + H+ + phosphatidylserine (dioctadecanoyl, n-C18:0)  (cytosol)
   Genes: ECP030229310_RS16660
   MetaNetX MNXR69817

76. Phosphatidylserine decarboxylase (n-C18:0) (PSD180), EC 4.1.1.65
   H+ + phosphatidylserine (dioctadecanoyl, n-C18:0) -> CO2 + phosphatidylethanolamine (dioctadecanoyl, n-C18:0)  (cytosol)
   Genes: ECP030229310_RS24755
   MetaNetX MNXR69806

77. 1-octadecanoyl-sn-glycerol 3-phosphate O-acyltransferase (n-C18:0) (AGPAT180), EC 2.3.1.51
   1-octadecanoyl-sn-glycerol 3-phosphate + Octadecanoyl-ACP (n-C18:0ACP) -> acyl carrier protein + 1,2-dioctadecanoyl-sn-glycerol 3-phosphate  (cytosol)
   Genes: ECP030229310_RS19035
   MetaNetX MNXR81586

78. Lysophospholipase L1 (2-acylglycerophosphotidate, n-C18:0) (LPLIPAL1A180), EC 3.1.1.5
   1-octadecanoyl-sn-glycerol 3-phosphate + H2O -> Glycerol 3-phosphate + H+ + octadecanoate (n-C18:0)  (cytosol)
   Genes: ECP030229310_RS23015
   MetaNetX MNXR69336

79. glycerol-3-phosphate acyltransferase (C18:1) (G3PAT181), EC 2.3.1.15
   Glycerol 3-phosphate + cis-octadec-11-enoyl-[acyl-carrier protein] (n-C18:1) -> 1-octadec-11-enoyl-sn-glycerol 3-phosphate + acyl carrier protein  (cytosol)
   Genes: ECP030229310_RS24165 or (ECP030229310_RS19265 and ECP030229310_RS08825)
   MetaNetX MNXR82928

80. 1-octadec-7-enoyl-sn-glycerol 3-phosphate O-acyltransferase (n-C18:1) (AGPAT181), EC 2.3.1.51
   1-octadec-11-enoyl-sn-glycerol 3-phosphate + cis-octadec-11-enoyl-[acyl-carrier protein] (n-C18:1) -> acyl carrier protein + 1,2-dioctadec-11-enoyl-sn-glycerol 3-phosphate  (cytosol)
   Genes: ECP030229310_RS19035
   MetaNetX MNXR81588

81. CDP-diacylglycerol synthetase (n-C18:1) (DASYN181), EC 2.7.7.41
   CTP + H+ + 1,2-dioctadec-11-enoyl-sn-glycerol 3-phosphate -> CDP-1,2-dioctadec-11-enoylglycerol + Diphosphate  (cytosol)
   Genes: ECP030229310_RS10730 or ECP030229310_RS03580
   MetaNetX MNXR68654

82. CDP-Diacylglycerol pyrophostatase (n-C18:1) (CDAPPA181), EC 3.6.1.26
   CDP-1,2-dioctadec-11-enoylglycerol + H2O -> CMP + 2 H+ + 1,2-dioctadec-11-enoyl-sn-glycerol 3-phosphate  (cytosol)
   Genes: ECP030229310_RS23525
   MetaNetX MNXR68495

83. Phosphatidylglycerol synthase (n-C18:1) (PGSA181), EC 2.7.8.5
   CDP-1,2-dioctadec-11-enoylglycerol + Glycerol 3-phosphate -> CMP + H+ + Phosphatidylglycerophosphate (dioctadec-11-enoyl, n-C18:1)  (cytosol)
   Genes: ECP030229310_RS13385 or ECP030229310_RS10725
   MetaNetX MNXR69699

84. phosphatidylglycerol phosphate phosphatase (n-C18:1) (PGPP181), EC 3.1.3.27
   H2O + Phosphatidylglycerophosphate (dioctadec-11-enoyl, n-C18:1) -> Phosphatidylglycerol (dioctadec-11-enoyl, n-C18:1) + phosphate  (cytosol)
   Genes: ECP030229310_RS04810 or ECP030229310_RS10210
   MetaNetX MNXR69687

85. Phosphatidylserine syntase (n-C18:1) (PSSA181), EC 2.7.8.8
   CDP-1,2-dioctadec-11-enoylglycerol + L-serine -> CMP + H+ + phosphatidylserine (dioctadec-11-enoyl, n-C18:1)  (cytosol)
   Genes: ECP030229310_RS16660
   MetaNetX MNXR69818

86. Phosphatidylserine decarboxylase (n-C18:1) (PSD181), EC 4.1.1.65
   H+ + phosphatidylserine (dioctadec-11-enoyl, n-C18:1) -> CO2 + phosphatidylethanolamine (dioctadec-11-enoyl, n-C18:1)  (cytosol)
   Genes: ECP030229310_RS24755
   MetaNetX MNXR69807

87. Lysophospholipase L1 (2-acylglycerophosphotidate, n-C18:1) (LPLIPAL1A181), EC 3.1.1.5
   1-octadec-11-enoyl-sn-glycerol 3-phosphate + H2O -> Glycerol 3-phosphate + H+ + octadecenoate (n-C18:1)  (cytosol)
   Genes: ECP030229310_RS23015
   MetaNetX MNXR69337

88. anteisopentadecanoyl-glycerol-3-phosphate O-acyltransferase (G3PATAI15), EC 2.3.1.15
   fa4coa,Anteiso-C15:0 CoA Anteisopentadecanoyl-CoA + Glycerol 3-phosphate + H+ -> 1-anteisopentadecanoyl-sn-glycerol 3-phosphate (12-methyl-tetradecanoyl, anteiso-C15) + CoA  (cytosol)
   Genes: ECP030229310_RS24165 or (ECP030229310_RS19265 and ECP030229310_RS08825)
   MetaNetX MNXR28666

89. anteisopentadecanoyl-1-acylglycerol-3-phosphate O-acyltransferase (ACOAAGPATAI15), EC 2.3.1.51
   1-anteisopentadecanoyl-sn-glycerol 3-phosphate (12-methyl-tetradecanoyl, anteiso-C15) + fa4coa,Anteiso-C15:0 CoA Anteisopentadecanoyl-CoA -> CoA + H+ + 1,2-dianteisopentadecanoyl-sn-glycerol 3-phosphate (12-methyl-tetradecanoyl, anteiso-C15)  (cytosol)
   Genes: ECP030229310_RS19035
   MetaNetX MNXR28675

90. anteisopentadecanoyl-phosphatidate cytidylyltransferase (DASYNAI15), EC 2.7.7.41
   CTP + H+ + 1,2-dianteisopentadecanoyl-sn-glycerol 3-phosphate (12-methyl-tetradecanoyl, anteiso-C15) -> CDP-1,2-dianteisopentadecanoylglycerol (12-methyl-tetradecanoyl, anteiso-C15) + Diphosphate  (cytosol)
   Genes: ECP030229310_RS03580 or ECP030229310_RS10730
   MetaNetX MNXR80505

91. anteisopentadecanoyl-CDPdiacylglycerolsn-glycerol-3-phosphate 3-phosphatidyltransferase (PGSAAI15), EC 2.7.8.5
   CDP-1,2-dianteisopentadecanoylglycerol (12-methyl-tetradecanoyl, anteiso-C15) + Glycerol 3-phosphate -> CMP + H+ + Phosphatidylglycerophosphate (12-methyl-tetradecanoyl, anteiso-C15)  (cytosol)
   Genes: ECP030229310_RS10725 or ECP030229310_RS13385
   MetaNetX MNXR28720

92. anteisopentadecanoyl-Phosphatidylglycerophosphate phosphohydrolase (PGPPAI15), EC 3.1.3.27
   H2O + Phosphatidylglycerophosphate (12-methyl-tetradecanoyl, anteiso-C15) -> Phosphatidylglycerol (12-methyl-tetradecanoyl, anteiso-C15) + phosphate  (cytosol)
   Genes: ECP030229310_RS04810 or ECP030229310_RS10210
   MetaNetX MNXR28726

93. anteisopentadecanoyl-CDPdiacylglycerol-serine O-phosphatidyltransferase (PSSAAI15), EC 2.7.8.8
   CDP-1,2-dianteisopentadecanoylglycerol (12-methyl-tetradecanoyl, anteiso-C15) + L-serine -> CMP + H+ + Phosphatidylserine (12-methyl-tetradecanoyl, anteiso-C15)  (cytosol)
   Genes: ECP030229310_RS16660
   MetaNetX MNXR28687

94. anteisopentadecanoyl-phosphatidylserine decarboxylase (PSDAI15), EC 4.1.1.65
   H+ + Phosphatidylserine (12-methyl-tetradecanoyl, anteiso-C15) -> CO2 + Phosphatidylethanolamine (12-methyl-tetradecanoyl, anteiso-C15)  (cytosol)
   Genes: ECP030229310_RS24755
   MetaNetX MNXR28693

95. anteisoheptadecanoyl-glycerol-3-phosphate O-acyltransferase (G3PATAI17), EC 2.3.1.15
   fa12coa,Anteiso-C17:0 CoA Anteisoheptadecanoyl-CoA + Glycerol 3-phosphate -> 1-anteisoheptadecanoyl-sn-glycerol 3-phosphate (14-methyl-hexadecanoyl, anteiso-C17) + CoA  (cytosol)
   Genes: ECP030229310_RS24165 or (ECP030229310_RS08825 and ECP030229310_RS19265)
   MetaNetX MNXR28663

96. anteisoheptadecanoyl-1-acylglycerol-3-phosphate O-acyltransferase (ACOAAGPATAI17), EC 2.3.1.51
   1-anteisoheptadecanoyl-sn-glycerol 3-phosphate (14-methyl-hexadecanoyl, anteiso-C17) + fa12coa,Anteiso-C17:0 CoA Anteisoheptadecanoyl-CoA -> CoA + 1,2-dianteisoheptadecanoyl-sn-glycerol 3-phosphate (14-methyl-hexadecanoyl, anteiso-C17)  (cytosol)
   Genes: ECP030229310_RS19035
   MetaNetX MNXR28671

97. anteisoheptadecanoyl-phosphatidate cytidylyltransferase (DASYNAI17), EC 2.7.7.41
   CTP + H+ + 1,2-dianteisoheptadecanoyl-sn-glycerol 3-phosphate (14-methyl-hexadecanoyl, anteiso-C17) -> CDP-1,2-dianteisoheptadecanoylglycerol (14-methyl-hexadecanoyl, anteiso-C17) + Diphosphate  (cytosol)
   Genes: ECP030229310_RS10730 or ECP030229310_RS03580
   MetaNetX MNXR80502